RA5 (SystemsBioinformatics/pub-data): Phosphonate and phosphinate metabolism
Organism: Pseudomonas putida KT2440
5 reactions and 44 genes.

1. (2-Aminoethyl)phosphonate:pyruvate aminotransferase, EC 2.6.1.37
   Pyruvate + 2-Aminoethylphosphonate <=> L-Alanine + Phosphonoacetaldehyde  (system)
   Genes: PP_2209

2. 2-Phosphonoacetaldehyde phosphonohydrolase, EC 3.11.1.1
   H2O + Phosphonoacetaldehyde <=> Orthophosphate + Acetaldehyde  (system)
   Genes: PP_2208

3. acetyl-CoA:demethylphosphinothricin N-acetyltransferase, EC 2.3.1.183
   Acetyl-CoA + Demethylphosphinothricin <=> CoA + N-Acetyldemethylphosphinothricin  (system)
   Genes: PP_4846 or PP_1924

4. acetyl-CoA:phosphinothricin N-acetyltransferase, EC 2.3.1.183
   Acetyl-CoA + L-Phosphinothricin <=> CoA + N-Acetylphosphinothricin  (system)
   Genes: PP_4846 or PP_1924

5. ATP:methylphosphonate 5-triphosphoribosyltransferase, EC 2.7.8.37
   ATP + Methylphosphonate => Adenine + alpha-D-Ribose 1-methylphosphonate 5-triphosphate  (system)
   Genes: PP_3220 or PP_4453 or PP_4150 or PP_2455 or PP_3597 or PP_2155 or PP_2759 or PP_0283 or PP_5022 or PP_1300 or PP_4210 or PP_4751 or PP_4483 or PP_0220 or PP_2131 or PP_2936 or PP_0196 or PP_0225 or PP_2317 or PP_4425 or PP_0878 or PP_0114 or PP_0868 or PP_0674 or PP_2774 or PP_1068 or PP_0294 or PP_1722 or PP_5207 or PP_5168 or PP_5110 or PP_3817 or PP_5179 or PP_3735 or PP_0879 or PP_5137 or PP_0483 or PP_0209 or PP_3346 or PP_0411